One subsystem of EMBL GEMs Lactobacillus rogosae ATCC 27753, a genome-scale metabolic model of Lactobacillus rogosae ATCC 27753: 22 reactions and 23 genes.
The model file names no subsystems; reactions are grouped by the subsystem or pathway that their identifiers have in BiGG, VMH, KEGG or MetaCyc, so a group may be only a fragment of its pathway.

1. Adenylosuccinate synthase, EC 6.3.4.4
   L-Aspartate + GTP + IMP → N6-(1,2-Dicarboxyethyl)-AMP + GDP + 2 H+ + Phosphate  (cytosol)
   Genes: WP_055173997.1 or WP_055176681.1

2. Adenylsuccinate lyase, EC 4.3.2.2
   N6-(1,2-Dicarboxyethyl)-AMP ⇌ AMP + Fumarate  (cytosol)
   Genes: WP_055176397.1

3. Adenylosuccinate lyase, EC 4.3.2.2
   (S)-2-[5-Amino-1-(5-phospho-D-ribosyl)imidazole-4-carboxamido]succinate ⇌ 5-Amino-1-(5-Phospho-D-ribosyl)imidazole-4-carboxamide + Fumarate  (cytosol)
   Genes: WP_055176397.1

4. Phosphoribosylaminoimidazolecarboxamide formyltransferase, EC 2.1.2.3
   10-Formyltetrahydrofolate + 5-Amino-1-(5-Phospho-D-ribosyl)imidazole-4-carboxamide ⇌ 5-Formamido-1-(5-phospho-D-ribosyl)imidazole-4-carboxamide + 5,6,7,8-Tetrahydrofolate  (cytosol)
   Genes: WP_055306431.1

5. IMP cyclohydrolase, EC 3.5.4.10
   H2O + IMP ⇌ 5-Formamido-1-(5-phospho-D-ribosyl)imidazole-4-carboxamide  (cytosol)
   Genes: WP_055306431.1

6. Phosphoribosylglycinamide formyltransferase, EC 2.1.2.2
   10-Formyltetrahydrofolate + N1-(5-Phospho-D-ribosyl)glycinamide ⇌ N2-Formyl-N1-(5-phospho-D-ribosyl)glycinamide + H+ + 5,6,7,8-Tetrahydrofolate  (cytosol)
   Genes: WP_022502328.1

7. Phosphoribosylformylglycinamidine synthase, EC 6.3.5.3
   ATP + N2-Formyl-N1-(5-phospho-D-ribosyl)glycinamide + L-Glutamine + H2O → ADP + 2-(Formamido)-N1-(5-phospho-D-ribosyl)acetamidine + L-Glutamate + H+ + Phosphate  (cytosol)
   Genes: WP_090140055.1

8. Phosphoribosylaminoimidazole synthase, EC 6.3.3.1
   ATP + 2-(Formamido)-N1-(5-phospho-D-ribosyl)acetamidine → ADP + 5-amino-1-(5-phospho-D-ribosyl)imidazole + 2 H+ + Phosphate  (cytosol)
   Genes: WP_022502329.1

9. Phosphoribosylaminoimidazole carboxylase, EC 6.3.4.18
   5-amino-1-(5-phospho-D-ribosyl)imidazole + ATP + Bicarbonate → 5-phosphoribosyl-5-carboxyaminoimidazole + ADP + H+ + Phosphate  (cytosol)
   Genes: WP_055175578.1

10. Phosphoribosylaminoimidazole carboxylase (mutase rxn), EC 5.4.99.18
   5-amino-1-(5-phospho-D-ribosyl)imidazole-4-carboxylate ⇌ 5-phosphoribosyl-5-carboxyaminoimidazole  (cytosol)
   Genes: WP_055175578.1

11. Aspartate carbamoyltransferase, EC 2.1.3.2
   L-Aspartate + Carbamoyl phosphate → N-Carbamoyl-L-aspartate + H+ + Phosphate  (cytosol)
   Genes: WP_022503311.1 and WP_022503312.1

12. Dihydroorotase, EC 3.5.2.3
   (S)-Dihydroorotate + H2O ⇌ N-Carbamoyl-L-aspartate + H+  (cytosol)
   Genes: WP_022501555.1 or WP_055176328.1

13. CTP synthase (glutamine), EC 6.3.4.2
   ATP + L-Glutamine + H2O + UTP → ADP + CTP + L-Glutamate + 2 H+ + Phosphate  (cytosol)
   Genes: WP_022501968.1

14. Dihydoorotic acid dehydrogenase  irreversible, EC 1.3.99.11
   (S)-Dihydroorotate + O2 → Hydrogen peroxide + Orotate  (cytosol)
   Genes: WP_022501551.1 and WP_090140285.1

15. Orotate phosphoribosyltransferase, EC 2.4.2.10
   Orotidine 5'-phosphate + Diphosphate ⇌ Orotate + 5-Phospho-alpha-D-ribose 1-diphosphate  (cytosol)
   Genes: WP_022502335.1

16. Glutamine phosphoribosyldiphosphate amidotransferase, EC 2.4.2.14
   L-Glutamine + H2O + 5-Phospho-alpha-D-ribose 1-diphosphate → L-Glutamate + Diphosphate + 5-Phospho-beta-D-ribosylamine  (cytosol)
   Genes: WP_055306770.1

17. Phosphoribosylglycinamide synthase, EC 6.3.4.13
   ATP + Glycine + 5-Phospho-beta-D-ribosylamine ⇌ ADP + N1-(5-Phospho-D-ribosyl)glycinamide + H+ + Phosphate  (cytosol)
   Genes: WP_055176277.1

18. IMP dehydrogenase, EC 1.1.1.205
   H2O + IMP + NAD+ → H+ + NADH + Xanthosine 5'-phosphate  (cytosol)
   Genes: WP_022501564.1

19. GMP synthase, EC 6.3.5.2
   ATP + L-Glutamine + H2O + Xanthosine 5'-phosphate → AMP + L-Glutamate + GMP + 2 H+ + Diphosphate  (cytosol)
   Genes: WP_090141062.1

20. Guanylate kinase  GMPdATP, EC 2.7.4.8
   DATP + GMP ⇌ DADP + GDP  (cytosol)
   Genes: WP_022501419.1

21. Orotidine-5'-phosphate decarboxylase, EC 4.1.1.23
   H+ + Orotidine 5'-phosphate → CO2 + UMP  (cytosol)
   Genes: WP_055176331.1

22. Phosphoribosylaminoimidazolesuccinocarboxamide synthase, EC 6.3.2.6
   5-amino-1-(5-phospho-D-ribosyl)imidazole-4-carboxylate + L-Aspartate + ATP → (S)-2-[5-Amino-1-(5-phospho-D-ribosyl)imidazole-4-carboxamido]succinate + ADP + H+ + Phosphate  (cytosol)
   Genes: WP_055306771.1

Subsystem: Purine and Pyrimidine Biosynthesis